940296.3 (emmamglass/PATHGENN): Ubiquinone and other terpenoid-quinone biosynthesis
Organism: Neisseria gonorrhoeae TCDC-NG08107
19 reactions and 16 genes.
The model file names no subsystems; reactions are grouped by the subsystem or pathway that their identifiers have in BiGG, VMH, KEGG or MetaCyc, so a group may be only a fragment of its pathway.
The model names genes by KEGG entries, such as ccn:H924_05950. These are probably homologs, not this organism's own genes.

- 2-Octaprenyl-3-methyl-5-hydroxy-6-methoxy-1,4-benzoquinone + S-Adenosyl-L-methionine ⇌ Ubiquinone-8 + S-Adenosyl-homocysteine + 3 H+ in the cytosol. R05614 (EC 2.1.1.64), encoded by ccn:H924_05950 or ngo:NGO2074.
- 2-Octaprenyl-6-hydroxyphenol + S-Adenosyl-L-methionine ⇌ 2-Octaprenyl-6-methoxyphenol + S-Adenosyl-homocysteine + H+ in the cytosol. S-Adenosyl-L-Methionine:3-(All-Trans-Octaprenyl)Benzene-1,2-Diol 2-O-Methyltransferase (EC 2.1.1.222), encoded by ccn:H924_05950 or ngo:NGO2074.
- 3-Polyprenylcatechol + S-Adenosyl-L-methionine ⇌ 2-Polyprenyl-6-methoxyphenol + S-Adenosyl-homocysteine + H+ in the cytosol. S-Adenosyl-L-Methionine:3-Polyprenylcatechol 1-O-Methyltransferase; (EC 2.1.1.-, 2.1.1.222), encoded by ccn:H924_05950 or ngo:NGO2074.
- 2-Polyprenyl-3-methyl-5-hydroxy-6-methoxy-1,4-benzoquinone + S-Adenosyl-L-methionine ⇌ S-Adenosyl-homocysteine + Q in the cytosol. R08781 (EC 2.1.1.114, 2.1.1.64), encoded by ccn:H924_05950 or ngo:NGO2074.
- 2-Polyprenyl-6-methoxy-1,4-benzoquinone + S-Adenosyl-L-methionine ⇌ 2-Polyprenyl-3-methyl-6-methoxy-1,4-benzoquinone + S-Adenosyl-homocysteine + H+ in the cytosol. R08774 (EC 2.1.1.201), encoded by ngo:NGO0321.
- 2dmmq7 + S-Adenosyl-L-methionine ⇌ S-Adenosyl-homocysteine + H+ + mql7 in the cytosol. S-Adenosyl-L-Methione:Demethylmenaquinone Methyltransferase (EC 2.1.1.163), encoded by ngo:NGO0321.
- Demethylmenaquinol + S-Adenosyl-L-methionine ⇌ S-Adenosyl-homocysteine + H+ + Menaquinol in the cytosol. S-adenosyl-L-methione:demethylmenaquinol methyltransferase (EC 2.1.1.163), encoded by ngo:NGO0321.
- mql7 + NADH + H+ ⇌ Menaquinol + NAD in the cytosol. Nadh:Menaquinone Oxidoreductase (EC 1.6.5.2), encoded by meth:MBMB1_1731 or nsf:FAH66_09995 or dat:HRM2_16600 or esj:SJ05684_b55300.
- O2 + 2-Polyprenyl-6-methoxyphenol ⇌ 2-Polyprenyl-6-methoxy-1,4-benzoquinone + H2O in the cytosol. R08773 (EC 1.14.13.-), encoded by gca:Galf_0141.
- 2-Polyprenylphenol + CO2 ⇌ 4-Hydroxy-3-polyprenylbenzoate + H+ in the cytosol. 4-hydroxy-3-polyprenylbenzoate carboxy-lyase (EC 4.1.1.-), encoded by ngk:NGK_2616 or ngo:NGO1345.
- Polyprenyl diphosphate + 4-Hydroxybenzoate ⇌ PPi + H+ + 4-Hydroxy-3-polyprenylbenzoate in the cytosol. Polyisopentenylpyrolinate:4-hydroxybenzoate nonaprenyltransferase (EC 2.5.1.-, 2.5.1.39), encoded by ngk:NGK_0460.
- L-Tyrosine + 2-Oxoglutarate ⇌ p-hydroxyphenylpyruvate + L-Glutamate in the cytosol. Tyrosine Transaminase (EC 2.6.1.1, 2.6.1.5, 2.6.1.57), encoded by ngk:NGK_1713 or ngo:NGO1241 or ngk:NGK_1554.
- 2-Octaprenyl-6-methoxy-1,4-benzoquinone + S-Adenosyl-L-methionine → 2-Octaprenyl-3-methyl-6-methoxy-1,4-benzoquinone + S-Adenosyl-homocysteine + H+ in the cytosol. rxn03397_c (EC 2.1.1.201), encoded by ngo:NGO0321.
- Demethylphylloquinone + S-Adenosyl-L-methionine → S-Adenosyl-homocysteine + H+ + Vitamin K1 in the cytosol. rxn04674 (EC 2.1.1.163), encoded by ngo:NGO0321.
- Vitamin K1 + AH2 ⇌ Phytonadiol + A in the cytosol. Nadh:Phylloquinone Oxidoreductase (EC 1.6.5.2), encoded by meth:MBMB1_1731 or nsf:FAH66_09995 or dat:HRM2_16600 or esj:SJ05684_b55300.
- NADPH + O2 + H+ + 2-Octaprenylphenol → 2-Octaprenyl-6-hydroxyphenol + H2O + NADP in the cytosol. rxn03394 (EC 1.14.13.-), encoded by ngk:NGK_2066.
- NADPH + O2 + H+ + 2-Polyprenylphenol ⇌ H2O + NADP + 3-Polyprenylcatechol in the cytosol. 2-polyprenylphenol,NADPH:oxygen oxidoreductase (6-hydroxylating), encoded by ngk:NGK_2066.
- Chorismate → Pyruvate + 4-Hydroxybenzoate in the cytosol. chorismate pyruvate-lyase (4-hydroxybenzoate-forming) (EC 4.1.3.40), encoded by ngk:NGK_0459.
- 4-Hydroxybenzoate + Farnesylfarnesylgeraniol → PPi + H+ + 3-Octaprenyl-4-hydroxybenzoate in the cytosol. All-Trans-Octaprenyl-Diphosphate:4-Hydroxybenzoate 3-Octaprenyltransferase (EC 2.5.1.-, 2.5.1.39), encoded by ngk:NGK_0460.

Genes: meth:MBMB1_1731, nsf:FAH66_09995, dat:HRM2_16600, esj:SJ05684_b55300, ccn:H924_05950, ngo:NGO2074, ngk:NGK_2616, ngo:NGO1345, ngk:NGK_1713, ngo:NGO1241, ngk:NGK_1554, ngo:NGO0321, gca:Galf_0141, ngk:NGK_2066, ngk:NGK_0459, ngk:NGK_0460